Polycyclic aromatic hydrocarbon degradation - Ralstonia solanacearum Po82
KEGG pathway rsn00624
Organism: Ralstonia solanacearum Po82 (Prokaryotes > Bacteria > Betaproteobacteria > Ralstonia)
Derived from the reference map by orthology, which does not show that the pathway is active here.
Class: Metabolism > Xenobiotics biodegradation and metabolism

Reactions
- 3,4-Dihydroxybenzoate => 3-Carboxy-cis,cis-muconate. 3,4-Dihydroxybenzoate + Oxygen <=> 3-Carboxy-cis,cis-muconate (R01631, EC 1.13.11.3). Catalysed by protocatechuate 3,4-dioxygenase, alpha subunit: pcaG (RSPO_c01913); protocatechuate 3,4-dioxygenase, beta subunit: pcaH (RSPO_c01914).
- Fluorene => Fluoren-9-ol. Fluorene + Oxygen + NADH + H+ <=> Fluoren-9-ol + NAD+ + H2O (R05422, EC 1.14.12.12, 1.14.12.-). Catalysed by naphthalene 1,2-dioxygenase ferredoxin component: RSPO_c02276; naphthalene 1,2-dioxygenase ferredoxin reductase component: RSPO_c02273.
- Fluorene => (+)-(3S,4R)-cis-3,4-Dihydroxy-3,4-dihydrofluorene. Fluorene + Oxygen + NADH + H+ <=> (+)-(3S,4R)-cis-3,4-Dihydroxy-3,4-dihydrofluorene + NAD+ (R05423, EC 1.14.12.12). Catalysed by naphthalene 1,2-dioxygenase ferredoxin component: RSPO_c02276; naphthalene 1,2-dioxygenase ferredoxin reductase component: RSPO_c02273.
- Anthracene => Anthracene-cis-1,2-dihydrodiol. Anthracene + Oxygen + NADH + H+ <=> Anthracene-cis-1,2-dihydrodiol + NAD+ (R07704, EC 1.14.12.12). Catalysed by naphthalene 1,2-dioxygenase ferredoxin component: RSPO_c02276; naphthalene 1,2-dioxygenase ferredoxin reductase component: RSPO_c02273.
- Benzo[a]pyrene => Benzo[a]pyrene-cis-9,10-dihydrodiol. Benzo[a]pyrene + Oxygen + NADH + H+ <=> Benzo[a]pyrene-cis-9,10-dihydrodiol + NAD+ (R09159, EC 1.14.12.12). Catalysed by naphthalene 1,2-dioxygenase ferredoxin component: RSPO_c02276; naphthalene 1,2-dioxygenase ferredoxin reductase component: RSPO_c02273.
